Generic genome-scale metabolic model of Homo sapiens (QuantitativeBiology/ai-hackathon-humangem): Protein degradation
Organism: Homo sapiens
35 reactions and 18 genes.

reaction | equation | compartment | EC | gene rule | PMID
MAR05258: albumin (albumin) | albumin + 608 ATP + 1216 H2O -> 608 ADP + 63 alanine + 27 arginine + 17 asparagine + 36 aspartate + 35 cysteine + 62 glutamate + 20 glutamine + 13 glycine + 619 H+ + 16 histidine + 9 isoleucine + 64 leucine + 60 lysine + 7 methionine + 35 phenylalanine + 608 Pi + 24 proline + 28 serine + 29 threonine + 2 tryptophan + 19 tyrosine + 43 valine | cytosol | - | ALB | -
MAR05259: albumin phosphorylation | albumin + 608 ATP + 1216 H2O -> 608 ADP + 63 alanine + 27 arginine + 17 asparagine + 36 aspartate + 35 cysteine + 62 glutamate + 20 glutamine + 13 glycine + 619 H+ + 16 histidine + 9 isoleucine + 64 leucine + 60 lysine + 7 methionine + 35 phenylalanine + 608 Pi + 24 proline + 28 serine + 29 threonine + 2 tryptophan + 19 tyrosine + 43 valine | lysosome | - | CTSA or CTSG or LGMN or CTSZ or CTSH or CTSC or CTSD or CTSL or CTSV or CTSK or CTSS or CTSB or TPP1 or CTSW or CTSF or CTSE or CTSO | -
MAR05260: antichymotrypsin phosphorylation | antichymotrypsin + 422 ATP + 844 H2O -> 422 ADP + 34 alanine + 16 arginine + 19 asparagine + 25 aspartate + 3 cysteine + 29 glutamate + 17 glutamine + 16 glycine + 434 H+ + 9 histidine + 20 isoleucine + 59 leucine + 26 lysine + 14 methionine + 25 phenylalanine + 422 Pi + 16 proline + 30 serine + 29 threonine + 3 tryptophan + 9 tyrosine + 24 valine | cytosol | - | - | -
MAR05261: antichymotrypsin phosphorylation | antichymotrypsin + 422 ATP + 844 H2O -> 422 ADP + 34 alanine + 16 arginine + 19 asparagine + 25 aspartate + 3 cysteine + 29 glutamate + 17 glutamine + 16 glycine + 434 H+ + 9 histidine + 20 isoleucine + 59 leucine + 26 lysine + 14 methionine + 25 phenylalanine + 422 Pi + 16 proline + 30 serine + 29 threonine + 3 tryptophan + 9 tyrosine + 24 valine | lysosome | - | CTSA or CTSG or LGMN or CTSZ or CTSH or CTSC or CTSD or CTSL or CTSV or CTSK or CTSS or CTSB or TPP1 or CTSW or CTSF or CTSE or CTSO | -
MAR05262: antitrypsin phosphorylation | antitrypsin + 417 ATP + 834 H2O -> 417 ADP + 26 alanine + 7 arginine + 19 asparagine + 24 aspartate + 3 cysteine + 32 glutamate + 18 glutamine + 24 glycine + 432 H+ + 13 histidine + 20 isoleucine + 51 leucine + 34 lysine + 10 methionine + 27 phenylalanine + 417 Pi + 19 proline + 25 serine + 30 threonine + 3 tryptophan + 6 tyrosine + 27 valine | cytosol | - | - | -
MAR05263: antitrypsin phosphorylation | antitrypsin + 417 ATP + 834 H2O -> 417 ADP + 26 alanine + 7 arginine + 19 asparagine + 24 aspartate + 3 cysteine + 32 glutamate + 18 glutamine + 24 glycine + 432 H+ + 13 histidine + 20 isoleucine + 51 leucine + 34 lysine + 10 methionine + 27 phenylalanine + 417 Pi + 19 proline + 25 serine + 30 threonine + 3 tryptophan + 6 tyrosine + 27 valine | lysosome | - | CTSA or CTSG or LGMN or CTSZ or CTSH or CTSC or CTSD or CTSL or CTSV or CTSK or CTSS or CTSB or TPP1 or CTSW or CTSF or CTSE or CTSO | -
MAR05264: apoB100 phosphorylation | apoB100 + 4560 ATP + 9120 H2O -> 4560 ADP + 275 alanine + 150 arginine + 247 asparagine + 233 aspartate + 25 cysteine + 298 glutamate + 230 glutamine + 207 glycine + 4584 H+ + 115 histidine + 285 isoleucine + 533 leucine + 357 lysine + 79 methionine + 224 phenylalanine + 4560 Pi + 171 proline + 392 serine + 300 threonine + 37 tryptophan + 151 tyrosine + 252 valine | cytosol | - | - | -
MAR05265: apoB100 phosphorylation | apoB100 + 4560 ATP + 9120 H2O -> 4560 ADP + 275 alanine + 150 arginine + 247 asparagine + 233 aspartate + 25 cysteine + 298 glutamate + 230 glutamine + 207 glycine + 4584 H+ + 115 histidine + 285 isoleucine + 533 leucine + 357 lysine + 79 methionine + 224 phenylalanine + 4560 Pi + 171 proline + 392 serine + 300 threonine + 37 tryptophan + 151 tyrosine + 252 valine | lysosome | - | CTSA or CTSG or LGMN or CTSZ or CTSH or CTSC or CTSD or CTSL or CTSV or CTSK or CTSS or CTSB or TPP1 or CTSW or CTSF or CTSE or CTSO | -
MAR05266: apo-[ACP] phosphorylation | apo-[ACP] + 123 ATP + 246 H2O -> 123 ADP + 11 alanine + 9 arginine + asparagine + 8 aspartate + 2 cysteine + 5 glutamate + 7 glutamine + 6 glycine + 123 H+ + histidine + 4 isoleucine + 20 leucine + 4 lysine + 5 methionine + 3 phenylalanine + 123 Pi + 9 proline + 8 serine + 6 threonine + 4 tyrosine + 11 valine | cytosol | - | - | -
MAR05267: mitoApo-[ACP] phosphorylation | 86 ATP + 172 H2O + mitoApo-[ACP] -> 86 ADP + 3 alanine + arginine + asparagine + 13 aspartate + cysteine + 9 glutamate + 3 glutamine + 3 glycine + 100 H+ + histidine + 8 isoleucine + 10 leucine + 7 lysine + 5 methionine + 3 phenylalanine + 86 Pi + 5 proline + 3 serine + threonine + 4 tyrosine + 6 valine | mitochondria | - | - | -
MAR05268: apoC1 phosphorylation | apoC1 + 82 ATP + 164 H2O -> 82 ADP + 5 alanine + 4 arginine + asparagine + 4 aspartate + 8 glutamate + 3 glutamine + 3 glycine + 81 H+ + 4 isoleucine + 12 leucine + 9 lysine + 2 methionine + 4 phenylalanine + 82 Pi + 4 proline + 9 serine + 3 threonine + tryptophan + 7 valine | cytosol | - | - | -
MAR05269: apoC2 phosphorylation | apoC2 + 100 ATP + 200 H2O -> 100 ADP + 7 alanine + 2 arginine + asparagine + 4 aspartate + 8 glutamate + 8 glutamine + 5 glycine + 104 H+ + isoleucine + 15 leucine + 6 lysine + 3 methionine + 4 phenylalanine + 100 Pi + 5 proline + 9 serine + 10 threonine + tryptophan + 5 tyrosine + 7 valine | cytosol | - | - | -
MAR05270: apoC3 phosphorylation | apoC3 + 98 ATP + 196 H2O -> 98 ADP + 15 alanine + 4 arginine + 7 aspartate + 5 glutamate + 6 glutamine + 3 glycine + 100 H+ + histidine + 11 leucine + 6 lysine + 3 methionine + 4 phenylalanine + 98 Pi + 3 proline + 12 serine + 5 threonine + 3 tryptophan + 2 tyrosine + 9 valine | cytosol | - | - | -
MAR05271: fibrinogen phosphorylation | 2673 ATP + fibrinogen + 5346 H2O -> 2673 ADP + 134 alanine + 134 arginine + 138 asparagine + 176 aspartate + 48 cysteine + 186 glutamate + 110 glutamine + 262 glycine + 2747 H+ + 62 histidine + 104 isoleucine + 166 leucine + 154 lysine + 48 methionine + 98 phenylalanine + 2673 Pi + 114 proline + 278 serine + 182 threonine + 60 tryptophan + 98 tyrosine + 122 valine | cytosol | - | - | -
MAR05272: fibrinogen phosphorylation | 2673 ATP + fibrinogen + 5346 H2O -> 2673 ADP + 134 alanine + 134 arginine + 138 asparagine + 176 aspartate + 48 cysteine + 186 glutamate + 110 glutamine + 262 glycine + 2747 H+ + 62 histidine + 104 isoleucine + 166 leucine + 154 lysine + 48 methionine + 98 phenylalanine + 2673 Pi + 114 proline + 278 serine + 182 threonine + 60 tryptophan + 98 tyrosine + 122 valine | lysosome | - | CTSA or CTSG or LGMN or CTSZ or CTSH or CTSC or CTSD or CTSL or CTSV or CTSK or CTSS or CTSB or TPP1 or CTSW or CTSF or CTSE or CTSO | -
MAR05273: haptoglobin phosphorylation | 405 ATP + 810 H2O + haptoglobin -> 405 ADP + 30 alanine + 9 arginine + 21 asparagine + 25 aspartate + 12 cysteine + 25 glutamate + 17 glutamine + 31 glycine + 411 H+ + 13 histidine + 18 isoleucine + 31 leucine + 35 lysine + 5 methionine + 8 phenylalanine + 405 Pi + 21 proline + 18 serine + 22 threonine + 8 tryptophan + 21 tyrosine + 36 valine | cytosol | - | - | -
MAR05274: haptoglobin phosphorylation | 405 ATP + 810 H2O + haptoglobin -> 405 ADP + 30 alanine + 9 arginine + 21 asparagine + 25 aspartate + 12 cysteine + 25 glutamate + 17 glutamine + 31 glycine + 411 H+ + 13 histidine + 18 isoleucine + 31 leucine + 35 lysine + 5 methionine + 8 phenylalanine + 405 Pi + 21 proline + 18 serine + 22 threonine + 8 tryptophan + 21 tyrosine + 36 valine | lysosome | - | CTSA or CTSG or LGMN or CTSZ or CTSH or CTSC or CTSD or CTSL or CTSV or CTSK or CTSS or CTSB or TPP1 or CTSW or CTSF or CTSE or CTSO | -
MAR05275: plasminogen phosphorylation | 809 ATP + 1618 H2O + plasminogen -> 809 ADP + 37 alanine + 42 arginine + 40 asparagine + 36 aspartate + 48 cysteine + 56 glutamate + 31 glutamine + 62 glycine + 810 H+ + 24 histidine + 22 isoleucine + 48 leucine + 49 lysine + 11 methionine + 21 phenylalanine + 809 Pi + 69 proline + 56 serine + 61 threonine + 19 tryptophan + 30 tyrosine + 48 valine | cytosol | - | - | -
MAR05276: plasminogen phosphorylation | 809 ATP + 1618 H2O + plasminogen -> 809 ADP + 37 alanine + 42 arginine + 40 asparagine + 36 aspartate + 48 cysteine + 56 glutamate + 31 glutamine + 62 glycine + 810 H+ + 24 histidine + 22 isoleucine + 48 leucine + 49 lysine + 11 methionine + 21 phenylalanine + 809 Pi + 69 proline + 56 serine + 61 threonine + 19 tryptophan + 30 tyrosine + 48 valine | lysosome | - | CTSA or CTSG or LGMN or CTSZ or CTSH or CTSC or CTSD or CTSL or CTSV or CTSK or CTSS or CTSB or TPP1 or CTSW or CTSF or CTSE or CTSO | -
MAR05277: prothrombin phosphorylation | 621 ATP + 1242 H2O + prothrombin -> 621 ADP + 42 alanine + 44 arginine + 25 asparagine + 35 aspartate + 26 cysteine + 51 glutamate + 26 glutamine + 49 glycine + 634 H+ + 13 histidine + 22 isoleucine + 51 leucine + 29 lysine + 9 methionine + 21 phenylalanine + 621 Pi + 33 proline + 38 serine + 36 threonine + 14 tryptophan + 21 tyrosine + 37 valine | cytosol | - | - | -
MAR05278: prothrombin phosphorylation | 621 ATP + 1242 H2O + prothrombin -> 621 ADP + 42 alanine + 44 arginine + 25 asparagine + 35 aspartate + 26 cysteine + 51 glutamate + 26 glutamine + 49 glycine + 634 H+ + 13 histidine + 22 isoleucine + 51 leucine + 29 lysine + 9 methionine + 21 phenylalanine + 621 Pi + 33 proline + 38 serine + 36 threonine + 14 tryptophan + 21 tyrosine + 37 valine | lysosome | - | CTSA or CTSG or LGMN or CTSZ or CTSH or CTSC or CTSD or CTSL or CTSV or CTSK or CTSS or CTSB or TPP1 or CTSW or CTSF or CTSE or CTSO | -
MAR05279: [apotransferin] phosphorylation | MAM00186c + 697 ATP + 1394 H2O -> 697 ADP + 61 alanine + 27 arginine + 34 asparagine + 45 aspartate + 40 cysteine + 42 glutamate + 17 glutamine + 52 glycine + 699 H+ + 19 histidine + 15 isoleucine + 65 leucine + 58 lysine + 10 methionine + 28 phenylalanine + 697 Pi + 32 proline + 41 serine + 30 threonine + 8 tryptophan + 26 tyrosine + 48 valine | cytosol | - | - | -
MAR05280: [apotransferin] phosphorylation | MAM00186l + 697 ATP + 1394 H2O -> 697 ADP + 61 alanine + 27 arginine + 34 asparagine + 45 aspartate + 40 cysteine + 42 glutamate + 17 glutamine + 52 glycine + 699 H+ + 19 histidine + 15 isoleucine + 65 leucine + 58 lysine + 10 methionine + 28 phenylalanine + 697 Pi + 32 proline + 41 serine + 30 threonine + 8 tryptophan + 26 tyrosine + 48 valine | lysosome | - | CTSA or CTSG or LGMN or CTSZ or CTSH or CTSC or CTSD or CTSL or CTSV or CTSK or CTSS or CTSB or TPP1 or CTSW or CTSF or CTSE or CTSO | -
MAR05281: apoE phosphorylation | apoE + 316 ATP + 632 H2O -> 316 ADP + 39 alanine + 34 arginine + asparagine + 11 aspartate + 2 cysteine + 40 glutamate + 32 glutamine + 18 glycine + 320 H+ + 2 histidine + 2 isoleucine + 41 leucine + 13 lysine + 8 methionine + 4 phenylalanine + 316 Pi + 8 proline + 14 serine + 12 threonine + 8 tryptophan + 4 tyrosine + 24 valine | cytosol | - | - | -
MAR05282: apoE phosphorylation | apoE + 316 ATP + 632 H2O -> 316 ADP + 39 alanine + 34 arginine + asparagine + 11 aspartate + 2 cysteine + 40 glutamate + 32 glutamine + 18 glycine + 320 H+ + 2 histidine + 2 isoleucine + 41 leucine + 13 lysine + 8 methionine + 4 phenylalanine + 316 Pi + 8 proline + 14 serine + 12 threonine + 8 tryptophan + 4 tyrosine + 24 valine | lysosome | - | CTSA or CTSG or LGMN or CTSZ or CTSH or CTSC or CTSD or CTSL or CTSV or CTSK or CTSS or CTSB or TPP1 or CTSW or CTSF or CTSE or CTSO | -
MAR05283: apoA1 phosphorylation | apoA1 + 266 ATP + 532 H2O -> 266 ADP + 23 alanine + 17 arginine + 5 asparagine + 16 aspartate + 30 glutamate + 19 glutamine + 11 glycine + 273 H+ + 6 histidine + 41 leucine + 22 lysine + 4 methionine + 8 phenylalanine + 266 Pi + 10 proline + 16 serine + 12 threonine + 5 tryptophan + 7 tyrosine + 15 valine | cytosol | - | - | -
MAR05284: apoA1 phosphorylation | apoA1 + 266 ATP + 532 H2O -> 266 ADP + 23 alanine + 17 arginine + 5 asparagine + 16 aspartate + 30 glutamate + 19 glutamine + 11 glycine + 273 H+ + 6 histidine + 41 leucine + 22 lysine + 4 methionine + 8 phenylalanine + 266 Pi + 10 proline + 16 serine + 12 threonine + 5 tryptophan + 7 tyrosine + 15 valine | lysosome | - | CTSA or CTSG or LGMN or CTSZ or CTSH or CTSC or CTSD or CTSL or CTSV or CTSK or CTSS or CTSB or TPP1 or CTSW or CTSF or CTSE or CTSO | -
MAR05285: STAR phosphorylation | 284 ATP + 568 H2O + STAR -> 284 ADP + 21 alanine + 20 arginine + 11 asparagine + 10 aspartate + 5 cysteine + 22 glutamate + 17 glutamine + 21 glycine + 277 H+ + 6 histidine + 10 isoleucine + 31 leucine + 19 lysine + 12 methionine + 6 phenylalanine + 284 Pi + 12 proline + 20 serine + 12 threonine + 5 tryptophan + 4 tyrosine + 21 valine | lysosome | - | CTSA or CTSG or LGMN or CTSZ or CTSH or CTSC or CTSD or CTSL or CTSV or CTSK or CTSS or CTSB or TPP1 or CTSW or CTSF or CTSE or CTSO | -
MAR05286: GM2A phosphorylation | 192 ATP + GM2A + 384 H2O -> 192 ADP + 10 alanine + 4 arginine + 3 asparagine + 9 aspartate + 8 cysteine + 11 glutamate + 4 glutamine + 13 glycine + 197 H+ + 3 histidine + 12 isoleucine + 28 leucine + 11 lysine + 4 methionine + 5 phenylalanine + 192 Pi + 19 proline + 20 serine + 10 threonine + 3 tryptophan + 4 tyrosine + 12 valine | lysosome | - | CTSA or CTSG or LGMN or CTSZ or CTSH or CTSC or CTSD or CTSL or CTSV or CTSK or CTSS or CTSB or TPP1 or CTSW or CTSF or CTSE or CTSO | -
MAR05287: apocytochrome-C phosphorylation | apocytochrome-C + 324 ATP + 648 H2O -> 324 ADP + 38 alanine + 23 arginine + 5 asparagine + 14 aspartate + 6 cysteine + 15 glutamate + 7 glutamine + 28 glycine + 316 H+ + 10 histidine + 6 isoleucine + 37 leucine + 14 lysine + 14 methionine + 10 phenylalanine + 324 Pi + 26 proline + 25 serine + 10 threonine + 3 tryptophan + 14 tyrosine + 20 valine | lysosome | - | CTSA or CTSG or LGMN or CTSZ or CTSH or CTSC or CTSD or CTSL or CTSV or CTSK or CTSS or CTSB or TPP1 or CTSW or CTSF or CTSE or CTSO | -
MAR05288: very-long-chain (3R)-3-hydroxyacyl-CoA dehydratase (glycogenin) | 349 ATP + glycogenin + 698 H2O -> 349 ADP + 22 alanine + 12 arginine + 12 asparagine + 26 aspartate + 6 cysteine + 15 glutamate + 14 glutamine + 18 glycine + 360 H+ + 9 histidine + 12 isoleucine + 39 leucine + 18 lysine + 8 methionine + 20 phenylalanine + 349 Pi + 15 proline + 31 serine + 25 threonine + 7 tryptophan + 13 tyrosine + 28 valine | cytosol | 4.2.1.134 | - | 10395894, 10721716, 15489334, 8602861, 8661012
MAR05290: apoB48 phosphorylation | apoB48 + 4562 ATP + 9124 H2O -> 4562 ADP + 276 alanine + 150 arginine + 245 asparagine + 234 aspartate + 24 cysteine + 297 glutamate + 231 glutamine + 207 glycine + 4587 H+ + 114 histidine + 287 isoleucine + 536 leucine + 356 lysine + 79 methionine + 224 phenylalanine + 4562 Pi + 171 proline + 393 serine + 299 threonine + 37 tryptophan + 153 tyrosine + 250 valine | lysosome | - | CTSA or CTSG or LGMN or CTSZ or CTSH or CTSC or CTSD or CTSL or CTSV or CTSK or CTSS or CTSB or TPP1 or CTSW or CTSF or CTSE or CTSO | -
MAR05291: LPL phosphorylation | 474 ATP + 948 H2O + LPL -> 474 ADP + 34 alanine + 22 arginine + 20 asparagine + 22 aspartate + 10 cysteine + 31 glutamate + 13 glutamine + 32 glycine + 470 H+ + 16 histidine + 25 isoleucine + 38 leucine + 35 lysine + 7 methionine + 21 phenylalanine + 474 Pi + 20 proline + 43 serine + 25 threonine + 9 tryptophan + 17 tyrosine + 35 valine | lysosome | - | - | -
MAR09817: thioredoxin phosphorylation | 104 ATP + 208 H2O + thioredoxin -> 104 ADP + 8 alanine + 3 asparagine + 7 aspartate + 5 cysteine + 10 glutamate + 5 glutamine + 5 glycine + 109 H+ + histidine + 4 isoleucine + 6 leucine + 12 lysine + 3 methionine + 9 phenylalanine + 104 Pi + 3 proline + 7 serine + 4 threonine + tryptophan + tyrosine + 11 valine | cytosol | - | - | -
MAR09818: mitothioredoxin phosphorylation | 165 ATP + 330 H2O + mitothioredoxin -> 165 ADP + 11 alanine + 9 arginine + 4 asparagine + 12 aspartate + 3 cysteine + 6 glutamate + 10 glutamine + 10 glycine + 163 H+ + 3 histidine + 9 isoleucine + 15 leucine + 11 lysine + 4 methionine + 6 phenylalanine + 165 Pi + 12 proline + 8 serine + 12 threonine + 2 tryptophan + 2 tyrosine + 17 valine | cytosol | - | - | -

Genes: ALB, CTSA, CTSG, LGMN, CTSZ, CTSH, CTSC, CTSD, CTSL, CTSV, CTSK, CTSS, CTSB, TPP1, CTSW, CTSF, CTSE, CTSO